Methionine and cysteine metabolism in Sarcina nov ERR1022371
Subsystem of AGORA2 Sarcina nov ERR1022371, a genome-scale metabolic model of Sarcina nov ERR1022371, version 2.01. It holds 13 reactions and 13 genes.

reaction | equation | compartment | EC | gene rule | PMID
Adenosylhomocysteinase | S-Adenosyl-L-homocysteine + H2O <-> Adenosine + L-homocysteine | cytosol | 3.3.1.1 | ERR1022371.contigs.RAST.CDS.1699 | -
O-Acetyl-L-homoserine acetate-lyase | O-Acetyl-L-homoserine + Reduced thioredoxin + thiosulfate(2-) <-> Acetate + H+ + L-homocysteine + Sulfite + Oxidized thioredoxin | cytosol | 2.5.1.49 | ERR1022371.contigs.RAST.CDS.1432 | -
cysteine synthase (Thiosulfate) | O-Acetyl-L-serine + Reduced thioredoxin + thiosulfate(2-) <-> Acetate + L-cysteine + H+ + Sulfite + Oxidized thioredoxin | cytosol | 2.5.1.47 | ERR1022371.contigs.RAST.CDS.3098 or ERR1022371.contigs.RAST.CDS.3525 | -
5-MethyltetrahydrofolateL-homocysteine S-methyltransferase | 5-Methyltetrahydrofolate + L-homocysteine <-> H+ + L-methionine + 5,6,7,8-Tetrahydrofolate | cytosol | 2.1.1.13 | ERR1022371.contigs.RAST.CDS.661 | -
Methionine Adenosyltransferase | ATP + H2O + L-methionine -> S-Adenosyl-L-methionine + phosphate + Diphosphate | cytosol | 2.5.1.6 | ERR1022371.contigs.RAST.CDS.2480 | -
S-adenosylhomocysteine nucleosidase reversible | S-Adenosyl-L-homocysteine + H2O <-> Adenine + S-Ribosyl-L-homocysteine | cytosol | 3.2.2.9 | (ERR1022371.contigs.RAST.CDS.2365 or ERR1022371.contigs.RAST.CDS.590) and (ERR1022371.contigs.RAST.CDS.2365 or ERR1022371.contigs.RAST.CDS.590) | -
S-ribosylhomocysteine cleavage enzyme | S-Ribosyl-L-homocysteine -> 4,5-dihydroxy-2,3-pentanedione + L-homocysteine | cytosol | 4.4.1.21 | ERR1022371.contigs.RAST.CDS.1144 | -
O-acetylhomoserine (thiol)-lyase | O-Acetyl-L-homoserine + Hydrogen sulfide -> Acetate + H+ + L-homocysteine | cytosol | 2.5.1.49 | ERR1022371.contigs.RAST.CDS.1432 | -
homoserine O-succinyltransferase | L-homoserine + Succinyl-CoA -> CoA + O-Succinyl-L-homoserine | cytosol | 2.3.1.46 | ERR1022371.contigs.RAST.CDS.517 | -
O-succinylhomoserine lyase (H2S), irreversible | Hydrogen sulfide + O-Succinyl-L-homoserine -> H+ + L-homocysteine + Succinate | cytosol | 4.2.99.9 | ERR1022371.contigs.RAST.CDS.1432 | -
Serine acetyltransferase (EC 2.3.1.30) | Acetyl-CoA + L-serine -> O-Acetyl-L-serine + CoA | cytosol | 2.3.1.30 | ERR1022371.contigs.RAST.CDS.3524 | -
cysteine synthase | O-Acetyl-L-serine + Hydrogen sulfide -> Acetate + L-cysteine + H+ | cytosol | 2.5.1.47 | ERR1022371.contigs.RAST.CDS.3098 or ERR1022371.contigs.RAST.CDS.3525 | -
L-Serine Ammonia-Lyase Ec:4.3.1.17 | L-serine -> Ammonium + Pyruvate | cytosol | 4.3.1.17 | ERR1022371.contigs.RAST.CDS.3542 and ERR1022371.contigs.RAST.CDS.3541 | -

Genes: ERR1022371.contigs.RAST.CDS.1699, ERR1022371.contigs.RAST.CDS.2365, ERR1022371.contigs.RAST.CDS.590, ERR1022371.contigs.RAST.CDS.1432, ERR1022371.contigs.RAST.CDS.3098, ERR1022371.contigs.RAST.CDS.3525, ERR1022371.contigs.RAST.CDS.517, ERR1022371.contigs.RAST.CDS.2480, ERR1022371.contigs.RAST.CDS.661, ERR1022371.contigs.RAST.CDS.1144, ERR1022371.contigs.RAST.CDS.3524, ERR1022371.contigs.RAST.CDS.3542, ERR1022371.contigs.RAST.CDS.3541